Pathway: Ascorbate and aldarate metabolism - Porphyrobacter sp. YT40
KEGG pathway pot00053
Organism: Porphyrobacter sp. YT40 (Prokaryotes > Bacteria > Alphaproteobacteria > Porphyrobacter)
Derived from the reference map by orthology, which does not show that the pathway is active here.
Class: Metabolism > Carbohydrate metabolism

UDP-GlcA/GalA biosynthesis, UDP-Glc => UDP-GlcA => UDP-GalA (module M00999, complete in this genome):
Step 1: UDP-glucose => UDP-glucuronate. UDP-glucose + H2O + 2 NAD+ <=> UDP-glucuronate + 2 NADH + 2 H+ (R00286, EC 1.1.1.22). Catalysed by UDPglucose 6-dehydrogenase: E2E27_06955.
Step 2: UDP-glucuronate <=> UDP-D-galacturonate (R01385, EC 5.1.3.6). Catalysed by UDP-glucuronate 4-epimerase: E2E27_03495.

Further reactions:
* L-Gulonate <=> L-Gulono-1,4-lactone. L-Gulono-1,4-lactone + H2O <=> L-Gulonate (R02933, EC 3.1.1.17). Catalysed by gluconolactonase: E2E27_06165.
* 2,5-Dioxopentanoate <=> 2-Oxoglutarate. 2,5-Dioxopentanoate + NADP+ + H2O <=> 2-Oxoglutarate + NADPH + H+ (R00264, EC 1.2.1.26). Catalysed by 2,5-dioxopentanoate dehydrogenase: E2E27_07675.

Modules complete in this genome:
* UDP-GlcA/GalA biosynthesis, UDP-Glc => UDP-GlcA => UDP-GalA (M00999)
